map00643 in an organism or community that the file does not name
Subsystem of Bacteria_sp_5 (MetabioinfomicsLab/Sanguineti_2025_code), a genome-scale metabolic model of an organism or community that the file does not name. It holds 9 reactions and 2 genes.

- H2O + Acetamide → NH3 + Acetate in the cytosol. Acetamide amidohydrolase (EC 3.5.1.4), encoded by mca_mca_bin_89263_contig_106256_1948_1214.
- H2O + NAD + alpha-Tolualdehyde ⇌ H+ + NADH + PACT in the cytosol. Phenylacetaldehyde:NAD+ oxidoreductase (EC 1.2.1.39), encoded by mca_mca_bin_89263_contig_118634_1355_12.
- H2O + H+ + 2-Phenylacetamide → NH3 + PACT in the cytosol. 2-phenylacetamide amidohydrolase (EC 3.5.1.4), encoded by mca_mca_bin_89263_contig_106256_1948_1214.
- H2O + Indole-3-acetamide → NH3 + Indoleacetate in the cytosol. Indole-3-acetamide amidohydrolase (EC 3.5.1.4), encoded by mca_mca_bin_89263_contig_106256_1948_1214.
- H2O + 4-Guanidinobutanamide → NH3 + 4-Guanidinobutanoate in the cytosol. 4-Guanidinobutanamide amidohydrolase (EC 3.5.1.4), encoded by mca_mca_bin_89263_contig_106256_1948_1214.
- H2O + Acrylamide → NH3 + Acrylate in the cytosol. AMID5 (EC 3.5.1.4), encoded by mca_mca_bin_89263_contig_106256_1948_1214.
- H2O + Benzamide → NH3 + Benzoate in the cytosol. Acylamide aminohydrolase (EC 3.5.1.4), encoded by mca_mca_bin_89263_contig_106256_1948_1214.
- H2O + Monocarboxylic acid amide → NH3 + Carboxylic acid in the cytosol. Monocarboxylic acid amide amidohydrolase (EC 3.5.1.4), encoded by mca_mca_bin_89263_contig_106256_1948_1214.
- H2O + Nicotinamide → NH3 + Niacin in the cytosol. Nicotinamidase (EC 3.5.1.4), encoded by mca_mca_bin_89263_contig_106256_1948_1214.

Genes: mca_mca_bin_89263_contig_106256_1948_1214, mca_mca_bin_89263_contig_118634_1355_12